One subsystem of Nostoc-punctiforme (paromita98/RECONSTRUCTION-OF-GENOME-SCALE-METABOLIC-MODEL), a genome-scale metabolic model of Nostoc punctiforme: 40 reactions and 36 genes.

- H+ + NADH + But-2-enoyl-[acyl-carrier protein] -> NAD + Butyryl-ACP in the cytosol. Butyryl-[acyl-carrier protein]:malonyl-CoA C-acyltransferase(decarboxylating, oxoacyl- and enoyl-reducing) (EC 2.3.1.86), encoded by NC_010628_1_2510879_2509419 or NC_010628_1_6814523_6813759 or NC_010628_1_7824676_7826193.
- H+ + Butyryl-ACP + Malonyl-acyl-carrierprotein- -> CO2 + 3-Oxohexanoyl-[acp] + ACP in the cytosol. butyryl-[acyl-carrier protein]:malonyl-[acyl-carrier-protein] C-acyltransferase (decarboxylating) (EC 2.3.1.179, 2.3.1.41), encoded by NC_010628_1_144426_145388 or NC_010628_1_2510879_2509419 or NC_010628_1_2513882_2512920 or NC_010628_1_2515293_2514070 or NC_010628_1_4586763_4587887 or NC_010628_1_5668070_5666844 or NC_010628_1_7824676_7826193.
- NADP + D-3-Hydroxyhexanoyl-[acp] <-> H+ + NADPH + 3-Oxohexanoyl-[acp] in the cytosol. (3R)-3-Hydroxyhexanoyl-[acyl-carrier-protein]:NADP+ oxidoreductase (EC 2.3.1.86), encoded by NC_010628_1_2510879_2509419 or NC_010628_1_2895651_2896391 or NC_010628_1_7824676_7826193.
- Acetyl-CoA + ACP <-> CoA + Acetyl-ACP in the cytosol. acetyl-CoA:[acyl-carrier-protein] S-acetyltransferase (EC 2.3.1.38), encoded by (NC_010628_1_2670535_2680242 or NC_010628_1_2684421_2692475 or NC_010628_1_2695865_2702521 or NC_010628_1_3055807_3062274 or NC_010628_1_3065843_3071737 or NC_010628_1_3749783_3740289 or NC_010628_1_3771742_3764021 or NC_010630_1_92374_82067) and (NC_010628_1_2677048_2680290 or NC_010628_1_2692560_2695775 or NC_010628_1_3062393_3065542 or NC_010628_1_3073684_3077160 or NC_010628_1_3726155_3722604 or NC_010628_1_3730754_3727617 or NC_010628_1_3735494_3732186 or NC_010628_1_3754639_3751499 or NC_010628_1_3759244_3756092 or NC_010628_1_3763861_3760703 or NC_010628_1_4289195_4286022 or NC_010628_1_4297584_4294441 or NC_010628_1_4307002_4303919 or NC_010628_1_4325503_4322318 or NC_010628_1_8154799_8151215 or NC_010628_1_8158212_8155105).
- H+ + Malonyl-acyl-carrierprotein- + Acetyl-ACP -> CO2 + Acetoacetyl-ACP + ACP in the cytosol. Acyl-[acyl-carrier-protein]:malonyl-[acyl-carrier-protein] C-acyltransferase (decarboxylating) (EC 2.3.1.179, 2.3.1.41), encoded by NC_010628_1_144426_145388 or NC_010628_1_2510879_2509419 or NC_010628_1_2513882_2512920 or NC_010628_1_2515293_2514070 or NC_010628_1_4586763_4587887 or NC_010628_1_5668070_5666844 or NC_010628_1_7824676_7826193.
- NADP + (R)-3-Hydroxybutanoyl-[acyl-carrier protein] <-> H+ + NADPH + Acetoacetyl-ACP in the cytosol. (3R)-3-Hydroxybutanoyl-[acyl-carrier protein]:NADP+ oxidoreductase (EC 2.3.1.86), encoded by NC_010628_1_2510879_2509419 or NC_010628_1_2895651_2896391 or NC_010628_1_7824676_7826193.
- Malonyl-CoA + ACP -> CoA + Malonyl-acyl-carrierprotein- in the cytosol. Malonyl-CoA:[acyl-carrier-protein] S-malonyltransferase (EC 2.3.1.86), encoded by NC_010628_1_2510879_2509419 or NC_010628_1_7824676_7826193.
- H+ + Octanoyl-ACP + Malonyl-acyl-carrierprotein- -> CO2 + 3-oxodecanoyl-acp + ACP in the cytosol. Octanoyl-[acyl-carrier protein]:malonyl-[acyl-carrier-protein] C-acyltransferase (decarboxylating) (EC 2.3.1.179, 2.3.1.41), encoded by NC_010628_1_144426_145388 or NC_010628_1_2510879_2509419 or NC_010628_1_2513882_2512920 or NC_010628_1_2515293_2514070 or NC_010628_1_4586763_4587887 or NC_010628_1_5668070_5666844 or NC_010628_1_7824676_7826193.
- H+ + NADPH + 3-oxodecanoyl-acp -> NADP + (R)-3-Hydroxydecanoyl-[acyl-carrier protein] in the cytosol. (3R)-3-Hydroxydecanoyl-[acyl-carrier-protein]:NADP+ oxidoreductase (EC 2.3.1.86), encoded by NC_010628_1_2510879_2509419 or NC_010628_1_2895651_2896391 or NC_010628_1_7824676_7826193.
- (R)-3-Hydroxydecanoyl-[acyl-carrier protein] <-> H2O + (2E)-Decenoyl-[acp] in the cytosol. (3R)-3-Hydroxybutanoyl-[acyl-carrier-protein] hydro-lyase (EC 2.3.1.86), encoded by NC_010628_1_2510879_2509419 or NC_010628_1_7824676_7826193.
- H+ + NADH + (2E)-Decenoyl-[acp] -> NAD + Decanoyl-ACP in the cytosol. Decanoyl-[acyl-carrier protein]:malonyl-CoA C-acyltransferase(decarboxylating, oxoacyl- and enoyl-reducing) (EC 2.3.1.86), encoded by NC_010628_1_2510879_2509419 or NC_010628_1_6814523_6813759 or NC_010628_1_7824676_7826193.
- H+ + Decanoyl-ACP + Malonyl-acyl-carrierprotein- -> CO2 + 3-oxododecanoyl-acp + ACP in the cytosol. Decanoyl-[acyl-carrier protein]:malonyl-[acyl-carrier-protein] C-acyltransferase (decarboxylating) (EC 2.3.1.179, 2.3.1.41), encoded by NC_010628_1_144426_145388 or NC_010628_1_2510879_2509419 or NC_010628_1_2513882_2512920 or NC_010628_1_2515293_2514070 or NC_010628_1_4586763_4587887 or NC_010628_1_5668070_5666844 or NC_010628_1_7824676_7826193.
- NADP + D-3-Hydroxydodecanoyl-[acp] <-> H+ + NADPH + 3-oxododecanoyl-acp in the cytosol. (3R)-3-Hydroxydodecanoyl-[acyl-carrier-protein]:NADP+ oxidoreductase (EC 2.3.1.86), encoded by NC_010628_1_2510879_2509419 or NC_010628_1_2895651_2896391 or NC_010628_1_7824676_7826193.
- H2O + Decanoyl-ACP -> H+ + ACP + Decanoate in the cytosol. fatty-acyl-ACP hydrolase (EC 3.1.2.14), no gene assigned.
- H+ + NADPH + (2E)-Decenoyl-[acp] -> NADP + Decanoyl-ACP in the cytosol. Decanoyl-[acyl-carrier protein]:malonyl-CoA C-acyltransferase(decarboxylating, oxoacyl- and enoyl-reducing and thioester-hydrolysing) (EC 2.3.1.86, 2.3.1.85), encoded by NC_010628_1_2510879_2509419 or NC_010628_1_6814532_6813771 or NC_010628_1_7824676_7826193.
- H+ + Myristoyl-ACP + Malonyl-acyl-carrierprotein- -> CO2 + 3-oxohexadecanoyl-acp + ACP in the cytosol. Tetradecanoyl-[acyl-carrier protein]:malonyl-[acyl-carrier-protein] C-acyltransferase (decarboxylating) (EC 2.3.1.179, 2.3.1.41), encoded by NC_010628_1_144426_145388 or NC_010628_1_2510879_2509419 or NC_010628_1_2513882_2512920 or NC_010628_1_2515293_2514070 or NC_010628_1_4586763_4587887 or NC_010628_1_5668070_5666844 or NC_010628_1_7824676_7826193.
- NADP + R-3-hydroxypalmitoyl-acyl-carrierprotein- <-> H+ + NADPH + 3-oxohexadecanoyl-acp in the cytosol. (3R)-3-Hydroxypalmitoyl-[acyl-carrier-protein]:NADP+ oxidoreductase (EC 2.3.1.86), encoded by NC_010628_1_2510879_2509419 or NC_010628_1_2895651_2896391 or NC_010628_1_7824676_7826193.
- H+ + Dodecanoyl-ACP + Malonyl-acyl-carrierprotein- -> CO2 + 3-oxotetradecanoyl-acp + ACP in the cytosol. dodecanoyl-[acyl-carrier-protein]:malonyl-[acyl-carrier-protein] C-acyltransferase (decarboxylating) (EC 2.3.1.179, 2.3.1.41), encoded by NC_010628_1_144426_145388 or NC_010628_1_2510879_2509419 or NC_010628_1_2513882_2512920 or NC_010628_1_2515293_2514070 or NC_010628_1_4586763_4587887 or NC_010628_1_5668070_5666844 or NC_010628_1_7824676_7826193.
- NADP + HMA <-> H+ + NADPH + 3-oxotetradecanoyl-acp in the cytosol. (3R)-3-Hydroxytetradecanoyl-[acyl-carrier-protein]:NADP+ oxidoreductase (EC 2.3.1.86), encoded by NC_010628_1_2510879_2509419 or NC_010628_1_2895651_2896391 or NC_010628_1_7824676_7826193.
- H+ + Hexanoyl-ACP + Malonyl-acyl-carrierprotein- -> CO2 + 3-oxooctanoyl-acp + ACP in the cytosol. hexanoyl-[acyl-carrier protein]:malonyl-[acyl-carrier-protein] C-acyltransferase (decarboxylating) (EC 2.3.1.179, 2.3.1.41), encoded by NC_010628_1_144426_145388 or NC_010628_1_2510879_2509419 or NC_010628_1_2513882_2512920 or NC_010628_1_2515293_2514070 or NC_010628_1_4586763_4587887 or NC_010628_1_5668070_5666844 or NC_010628_1_7824676_7826193.
- NADP + (R)-3-Hydroxyoctanoyl-[acyl-carrier protein] <-> H+ + NADPH + 3-oxooctanoyl-acp in the cytosol. (3R)-3-Hydroxyoctanoyl-[acyl-carrier-protein]:NADP+ oxidoreductase (EC 2.3.1.86), encoded by NC_010628_1_2510879_2509419 or NC_010628_1_2895651_2896391 or NC_010628_1_7824676_7826193.
- H+ + NADH + (2E)-Dodecenoyl-[acp] -> NAD + Dodecanoyl-ACP in the cytosol. Dodecanoyl-[acyl-carrier protein]:malonyl-CoA C-acyltransferase(decarboxylating, oxoacyl- and enoyl-reducing) (EC 2.3.1.86), encoded by NC_010628_1_2510879_2509419 or NC_010628_1_6814523_6813759 or NC_010628_1_7824676_7826193.
- H2O + Dodecanoyl-ACP -> H+ + ACP + ddca in the cytosol. Dodecanoyl-[acyl-carrier-protein] hydrolase (EC 3.1.2.21), encoded by NC_010628_1_1769438_1766838 or NC_010628_1_612403_610106.
- D-3-Hydroxyhexanoyl-[acp] <-> H2O + (2E)-Hexenoyl-[acp] in the cytosol. (3R)-3-Hydroxybutanoyl-[acyl-carrier-protein] hydro-lyase (EC 2.3.1.86), encoded by NC_010628_1_2510879_2509419 or NC_010628_1_7824676_7826193.
- H+ + NADH + (2E)-Hexenoyl-[acp] -> NAD + Hexanoyl-ACP in the cytosol. Hexanoyl-[acyl-carrier protein]:malonyl-CoA C-acyltransferase(decarboxylating, oxoacyl- and enoyl-reducing) (EC 2.3.1.86), encoded by NC_010628_1_2510879_2509419 or NC_010628_1_6814523_6813759 or NC_010628_1_7824676_7826193.
- H+ + NADPH + (2E)-Hexenoyl-[acp] -> NADP + Hexanoyl-ACP in the cytosol. Hexanoyl-[acyl-carrier protein]:oxoacyl- and enoyl-reducing and thioester-hydrolysing) (EC 2.3.1.86, 2.3.1.85), encoded by NC_010628_1_2510879_2509419 or NC_010628_1_6814532_6813771 or NC_010628_1_7824676_7826193.
- R-3-hydroxypalmitoyl-acyl-carrierprotein- <-> H2O + (2E)-Hexadecenoyl-[acp] in the cytosol. (3R)-3-Hydroxypalmitoyl-[acyl-carrier-protein] hydro-lyase (EC 2.3.1.86), encoded by NC_010628_1_2510879_2509419 or NC_010628_1_7824676_7826193.
- H+ + NADH + (2E)-Hexadecenoyl-[acp] -> NAD + hexadecanoyl-acp in the cytosol. Hexadecanoyl-[acyl-carrier protein]:malonyl-CoA C-acyltransferase(decarboxylating, oxoacyl- and enoyl-reducing) (EC 2.3.1.86), encoded by NC_010628_1_2510879_2509419 or NC_010628_1_6814523_6813759 or NC_010628_1_7824676_7826193.
- H+ + NADPH + (2E)-Hexadecenoyl-[acp] -> NADP + hexadecanoyl-acp in the cytosol. Hexadecanoyl-[acyl-carrier protein:malonyl-CoA C-acyltransferase(decarboxylating, oxoacyl- and enoyl-reducing and thioester-hydrolysing) (EC 2.3.1.86, 2.3.1.85), encoded by NC_010628_1_2510879_2509419 or NC_010628_1_6814532_6813771 or NC_010628_1_7824676_7826193.
- (R)-3-Hydroxyoctanoyl-[acyl-carrier protein] -> H2O + (2E)-Octenoyl-[acp] in the cytosol. (3R)-3-Hydroxybutanoyl-[acyl-carrier-protein] hydro-lyase (EC 2.3.1.86), encoded by NC_010628_1_2510879_2509419 or NC_010628_1_7824676_7826193.
- H+ + NADH + (2E)-Octenoyl-[acp] -> NAD + Octanoyl-ACP in the cytosol. Octanoyl-[acyl-carrier protein]:malonyl-CoA C-acyltransferase(decarboxylating, oxoacyl- and enoyl-reducing) (EC 2.3.1.86), encoded by NC_010628_1_2510879_2509419 or NC_010628_1_6814523_6813759 or NC_010628_1_7824676_7826193.
- H2O + Octanoyl-ACP -> H+ + ACP + octanoate in the cytosol. fatty-acyl-ACP hydrolase (EC 3.1.2.14), no gene assigned.
- H+ + NADPH + (2E)-Octenoyl-[acp] -> NADP + Octanoyl-ACP in the cytosol. Octanoyl-[acyl-carrier protein]:malonyl-CoA C-acyltransferase(decarboxylating, oxoacyl- and enoyl-reducing and thioester-hydrolysing) (EC 2.3.1.86, 2.3.1.85), encoded by NC_010628_1_2510879_2509419 or NC_010628_1_6814532_6813771 or NC_010628_1_7824676_7826193.
- HMA <-> H2O + (2E)-Tetradecenoyl-[acp] in the cytosol. (3R)-3-Hydroxypalmitoyl-[acyl-carrier-protein] hydro-lyase (EC 2.3.1.86), encoded by NC_010628_1_2510879_2509419 or NC_010628_1_7824676_7826193.
- H+ + NADH + (2E)-Tetradecenoyl-[acp] -> NAD + Myristoyl-ACP in the cytosol. Tetradecanoyl-[acyl-carrier protein]:malonyl-CoA C-acyltransferase(decarboxylating, oxoacyl- and enoyl-reducing) (EC 2.3.1.86), encoded by NC_010628_1_2510879_2509419 or NC_010628_1_6814523_6813759 or NC_010628_1_7824676_7826193.
- H2O + Myristoyl-ACP -> H+ + ACP + Myristic acid in the cytosol. fatty-acyl-ACP hydrolase (EC 3.1.2.14), no gene assigned.
- H+ + NADPH + (2E)-Tetradecenoyl-[acp] -> NADP + Myristoyl-ACP in the cytosol. Tetradecanoyl-[acyl-carrier protein]:malonyl-CoA C-acyltransferase(decarboxylating, oxoacyl- and enoyl-reducing and thioester-hydrolysing) (EC 2.3.1.86, 2.3.1.85), encoded by NC_010628_1_2510879_2509419 or NC_010628_1_6814532_6813771 or NC_010628_1_7824676_7826193.
- H+ + NADPH + (2E)-Dodecenoyl-[acp] -> NADP + Dodecanoyl-ACP in the cytosol. Dodecanoyl-[acyl-carrier protein]: malonyl-CoA C-acyltransferase(decarboxylating, oxoacyl- and enoyl-reducing and thioester-hydrolysing) (EC 2.3.1.86, 2.3.1.85), encoded by NC_010628_1_2510879_2509419 or NC_010628_1_6814532_6813771 or NC_010628_1_7824676_7826193.
- H2O + Octadecanoyl-ACP -> H+ + ACP + ocdca in the cytosol. fatty-acyl-ACP hydrolase (EC 3.1.2.14), no gene assigned.
- H2O + Stearoyl-[acyl-carrier protein] -> H+ + ACP + ocdca in the cytosol. RXN-9548 (EC 3.1.2.14), no gene assigned.

Subsystem: palmitate biosynthesis I (type I fatty acid synthase)